1206743.4 (emmamglass/ProbioticsAndWomensHealth): Penicillin and cephalosporin biosynthesis
Organism: Nocardia veterana NBRC 100344
3 reactions and 7 genes.
The model file names no subsystems; reactions are grouped by the subsystem or pathway that their identifiers have in BiGG, VMH, KEGG or MetaCyc, so a group may be only a fragment of its pathway.
Identifiers like sct:SCAT_5684 are KEGG genes, often of other species, which seem to stand in for this genome's matching genes.

1. N-(5-Amino-5-Carboxypentanoyl)-L-Cysteinyl-D-Valine Synthase, EC 6.3.2.26
   H2O + 3 ATP + L-Cysteine + L-Valine + L-2-Aminoadipate → ACV + 3 PPi + 3 AMP + 6 H+  (cytosol)
   Genes: sct:SCAT_5684 or aab:A4R43_03220 or amyy:YIM_39185

2. rxn03544, EC 1.14.11.26
   DAOC + O2 + 2-Oxoglutarate → Deacetylcephalosporin C + CO2 + Succinate  (cytosol)
   Genes: sct:SCAT_5681

3. Cephalosporin-C acetylhdrolase, EC 3.1.1.41
   Cephalosporin C + H2O ⇌ Deacetylcephalosporin C + Acetate + H+  (cytosol)
   Genes: sma:SAVERM_1457 or mtua:CSH63_08090 or tco:Theco_1700